One subsystem of Path2Models BMID000000141909, a genome-scale metabolic model of Psychromonas ingrahamii (strain 37): 2 reactions and 8 genes.
The model assigns no subsystems; reactions are grouped by the KEGG pathway of their KEGG reaction, so a group may be only a fragment of its pathway. Arrows are two-way because the pipeline did not curate directions.

1. D-alanine:D-alanine ligase (ADP-forming), EC 6.3.2.4
   H(+) + D-alanyl-D-alanine + ADP + phosphate ⇌ 2 D-alanine zwitterion + ATP  (intracellular)
   Genes: Ping_0036 or Ping_1149 or MetaCyc_GJBJ_41_MONOMER or MetaCyc_GJBJ_1213_MONOMER

2. alanine racemase, EC 5.1.1.1
   D-alanine zwitterion ⇌ L-alanine zwitterion  (intracellular)
   Genes: Ping_0191 or Ping_2084 or MetaCyc_GJBJ_200_MONOMER or MetaCyc_GJBJ_2170_MONOMER

Subsystem: D-Alanine metabolism